One subsystem of KBase model GCF_000014125.1, a genome-scale metabolic model of Clostridium novyi NT: 5 reactions and 4 genes.
The model file names no subsystems; reactions are grouped by the subsystem or pathway that their identifiers have in BiGG, VMH, KEGG or MetaCyc, so a group may be only a fragment of its pathway.

reaction | equation | compartment | EC | gene rule | PMID
maltose glucohydrolase | H2O + Maltose → 2 D-Glucose | cytosol | 3.2.1.20 | NT01CX_RS00515 | -
Amylomaltase (maltotetraose) | Maltose + Maltotetraose ⇌ D-Glucose + Maltopentaose | cytosol | 2.4.1.25, 2.4.1.8, 3.2.1.20 | malQ [NT01CX_RS00520] | -
Amylomaltase (maltopentaose) | Maltose + Maltopentaose ⇌ D-Glucose + Maltohexaose | cytosol | 2.4.1.25, 2.4.1.8, 3.2.1.20 | malQ [NT01CX_RS00520] | -
Amylomaltase (maltotriose) | Maltose + Amylotriose ⇌ D-Glucose + Maltotetraose | cytosol | 2.4.1.25, 2.4.1.8, 3.2.1.20 | malQ [NT01CX_RS00520] | -
ATP:alpha-D-glucose-1-phosphate adenylyltransferase | ATP + Glucose-1-phosphate ⇌ PPi + ADPglucose | cytosol | 2.7.7.27 | NT01CX_RS11225 and glgD [NT01CX_RS11230] | -

Subsystem: Starch and sucrose metabolism